Model Exported from COBRA Toolbox (emilpaulitz/PCM): Water-water cycle (part 32 of 35)
Organism: an organism or community that the file does not name
859 reactions and 61 genes.

reaction | equation | compartment | EC | gene rule | PMID
photosystem II | 2 H2O, water [chloroplast] + 4 H+, proton [chloroplast] + 4 Photon [chloroplast] + 2 Plastoquinone-9 [chloroplast] + 0.00585607 prot_G00178 [chloroplast] + 0.00847227 prot_G00239 [chloroplast] + 0.0043989 prot_G00309 [chloroplast] + 0.00851752 prot_G00338 [chloroplast] + 0.00354605 prot_G00453 [chloroplast] + 0.00411388 prot_G00557 [chloroplast] + 0.0105954 prot_G00719 [chloroplast] + 0.00334461 prot_G00950 [chloroplast] + 0.00747528 prot_G00967 [chloroplast] + 0.0170967 prot_G01575 [chloroplast] + 0.0118793 prot_G01598 [chloroplast] + 0.0033811 prot_G01681 [chloroplast] + 0.0254697 prot_G01688 [chloroplast] + 0.0144323 prot_P56761 [chloroplast] + 0.00342562 prot_P56779 [chloroplast] + 0.00150243 prot_P56781 [chloroplast] + 0.0025454 prot_P56782 [chloroplast] + 0.00239724 prot_P56790 [chloroplast] + 0.00163125 prot_P60129 [chloroplast] + 0.00139477 prot_P61839 [chloroplast] + 0.00161446 prot_P62095 [chloroplast] + 0.00152104 prot_P62100 [chloroplast] + 0.00138054 prot_P62109 [chloroplast] + 0.00172321 prot_P62113 [chloroplast] → O2, oxygen [chloroplast] + 4 H+, proton [thylakoidLumen] + 2 Plastoquinol-9 [chloroplast] | several | 1.10.3.9 | ATZin9_CG10140 and ATZin9_CG10200 and ATZin9_CG10540 and ATZin9_CG10940 and AtCg00070 and AtCg00080 and AtCg00220 and AtCg00270 and AtCg00300 and AtCg00550 and AtCg00560 and AtCg00570 and AtCg00580 and AtCg00690 and AtCg00700 and ATZin9_1G15510 and ATZin9_1G42340 and ATZin9_1G59980 and ATZin9_1G70640 and ATZin9_2G15290 and ATZin9_2G30920 and ATZin9_3G30300 and ATZin9_3G46220 and ATZin9_4G14790 | -
photosystem II | 2 H2O, water [chloroplast] + 4 H+, proton [chloroplast] + 4 Photon [chloroplast] + 2 Plastoquinone-9 [chloroplast] + 0.00585607 prot_G00178 [chloroplast] + 0.00847227 prot_G00239 [chloroplast] + 0.0043989 prot_G00309 [chloroplast] + 0.00851752 prot_G00338 [chloroplast] + 0.00354605 prot_G00453 [chloroplast] + 0.00411388 prot_G00557 [chloroplast] + 0.00334461 prot_G00950 [chloroplast] + 0.00721216 prot_G01160 [chloroplast] + 0.0106338 prot_G01351 [chloroplast] + 0.0118793 prot_G01639 [chloroplast] + 0.0033811 prot_G01681 [chloroplast] + 0.0254697 prot_G01688 [chloroplast] + 0.0170967 prot_G01689 [chloroplast] + 0.0144323 prot_P56761 [chloroplast] + 0.00342562 prot_P56779 [chloroplast] + 0.00150243 prot_P56781 [chloroplast] + 0.0025454 prot_P56782 [chloroplast] + 0.00239724 prot_P56790 [chloroplast] + 0.00163125 prot_P60129 [chloroplast] + 0.00139477 prot_P61839 [chloroplast] + 0.00161446 prot_P62095 [chloroplast] + 0.00152104 prot_P62100 [chloroplast] + 0.00138054 prot_P62109 [chloroplast] + 0.00172321 prot_P62113 [chloroplast] → O2, oxygen [chloroplast] + 4 H+, proton [thylakoidLumen] + 2 Plastoquinol-9 [chloroplast] | several | 1.10.3.9 | ATZin9_CG10200 and ATZin9_CG10320 and ATZin9_CG10940 and ATZin9_CG11200 and AtCg00070 and AtCg00080 and AtCg00220 and AtCg00270 and AtCg00300 and AtCg00550 and AtCg00560 and AtCg00570 and AtCg00580 and AtCg00690 and AtCg00700 and ATZin9_1G15510 and ATZin9_1G42340 and ATZin9_1G59980 and ATZin9_1G70640 and ATZin9_2G15290 and ATZin9_2G30920 and ATZin9_3G30300 and ATZin9_4G28790 and ATZin9_5G64690 | -
photosystem II | 2 H2O, water [chloroplast] + 4 H+, proton [chloroplast] + 4 Photon [chloroplast] + 2 Plastoquinone-9 [chloroplast] + 0.00585607 prot_G00178 [chloroplast] + 0.00847227 prot_G00239 [chloroplast] + 0.0043989 prot_G00309 [chloroplast] + 0.00851752 prot_G00338 [chloroplast] + 0.00354605 prot_G00453 [chloroplast] + 0.00411388 prot_G00557 [chloroplast] + 0.0105954 prot_G00719 [chloroplast] + 0.00334461 prot_G00950 [chloroplast] + 0.00747528 prot_G00967 [chloroplast] + 0.0230915 prot_G01582 [chloroplast] + 0.0118793 prot_G01653 [chloroplast] + 0.0033811 prot_G01680 [chloroplast] + 0.0170967 prot_G01684 [chloroplast] + 0.0144323 prot_P56761 [chloroplast] + 0.00342562 prot_P56779 [chloroplast] + 0.00150243 prot_P56781 [chloroplast] + 0.0025454 prot_P56782 [chloroplast] + 0.00239724 prot_P56790 [chloroplast] + 0.00163125 prot_P60129 [chloroplast] + 0.00139477 prot_P61839 [chloroplast] + 0.00161446 prot_P62095 [chloroplast] + 0.00152104 prot_P62100 [chloroplast] + 0.00138054 prot_P62109 [chloroplast] + 0.00172321 prot_P62113 [chloroplast] → O2, oxygen [chloroplast] + 4 H+, proton [thylakoidLumen] + 2 Plastoquinol-9 [chloroplast] | several | 1.10.3.9 | ATZin9_CG10040 and ATZin9_CG10440 and ATZin9_CG10550 and ATZin9_CG10790 and AtCg00070 and AtCg00080 and AtCg00220 and AtCg00270 and AtCg00300 and AtCg00550 and AtCg00560 and AtCg00570 and AtCg00580 and AtCg00690 and AtCg00700 and ATZin9_1G15510 and ATZin9_1G42340 and ATZin9_1G59980 and ATZin9_1G70640 and ATZin9_2G15290 and ATZin9_2G30920 and ATZin9_3G30300 and ATZin9_3G46220 and ATZin9_4G14790 | -
photosystem II | 2 H2O, water [chloroplast] + 4 H+, proton [chloroplast] + 4 Photon [chloroplast] + 2 Plastoquinone-9 [chloroplast] + 0.00585607 prot_G00178 [chloroplast] + 0.00847227 prot_G00239 [chloroplast] + 0.0043989 prot_G00309 [chloroplast] + 0.00851752 prot_G00338 [chloroplast] + 0.00354605 prot_G00453 [chloroplast] + 0.00411388 prot_G00557 [chloroplast] + 0.0105954 prot_G00719 [chloroplast] + 0.00334461 prot_G00950 [chloroplast] + 0.00747528 prot_G00967 [chloroplast] + 0.0170967 prot_G01575 [chloroplast] + 0.0230915 prot_G01582 [chloroplast] + 0.0033811 prot_G01624 [chloroplast] + 0.0118793 prot_G01653 [chloroplast] + 0.0144323 prot_P56761 [chloroplast] + 0.00342562 prot_P56779 [chloroplast] + 0.00150243 prot_P56781 [chloroplast] + 0.0025454 prot_P56782 [chloroplast] + 0.00239724 prot_P56790 [chloroplast] + 0.00163125 prot_P60129 [chloroplast] + 0.00139477 prot_P61839 [chloroplast] + 0.00161446 prot_P62095 [chloroplast] + 0.00152104 prot_P62100 [chloroplast] + 0.00138054 prot_P62109 [chloroplast] + 0.00172321 prot_P62113 [chloroplast] → O2, oxygen [chloroplast] + 4 H+, proton [thylakoidLumen] + 2 Plastoquinol-9 [chloroplast] | several | 1.10.3.9 | ATZin9_CG10040 and ATZin9_CG10440 and ATZin9_CG10540 and ATZin9_CG10800 and AtCg00070 and AtCg00080 and AtCg00220 and AtCg00270 and AtCg00300 and AtCg00550 and AtCg00560 and AtCg00570 and AtCg00580 and AtCg00690 and AtCg00700 and ATZin9_1G15510 and ATZin9_1G42340 and ATZin9_1G59980 and ATZin9_1G70640 and ATZin9_2G15290 and ATZin9_2G30920 and ATZin9_3G30300 and ATZin9_3G46220 and ATZin9_4G14790 | -
photosystem II | 2 H2O, water [chloroplast] + 4 H+, proton [chloroplast] + 4 Photon [chloroplast] + 2 Plastoquinone-9 [chloroplast] + 0.00585607 prot_G00178 [chloroplast] + 0.00847227 prot_G00239 [chloroplast] + 0.0043989 prot_G00309 [chloroplast] + 0.00851752 prot_G00338 [chloroplast] + 0.00354605 prot_G00453 [chloroplast] + 0.00411388 prot_G00557 [chloroplast] + 0.0105954 prot_G00719 [chloroplast] + 0.00334461 prot_G00950 [chloroplast] + 0.00747528 prot_G00967 [chloroplast] + 0.0230915 prot_G01582 [chloroplast] + 0.0118793 prot_G01598 [chloroplast] + 0.0170967 prot_G01663 [chloroplast] + 0.0033811 prot_G01668 [chloroplast] + 0.0144323 prot_P56761 [chloroplast] + 0.00342562 prot_P56779 [chloroplast] + 0.00150243 prot_P56781 [chloroplast] + 0.0025454 prot_P56782 [chloroplast] + 0.00239724 prot_P56790 [chloroplast] + 0.00163125 prot_P60129 [chloroplast] + 0.00139477 prot_P61839 [chloroplast] + 0.00161446 prot_P62095 [chloroplast] + 0.00152104 prot_P62100 [chloroplast] + 0.00138054 prot_P62109 [chloroplast] + 0.00172321 prot_P62113 [chloroplast] → O2, oxygen [chloroplast] + 4 H+, proton [thylakoidLumen] + 2 Plastoquinol-9 [chloroplast] | several | 1.10.3.9 | ATZin9_CG10140 and ATZin9_CG10330 and ATZin9_CG10440 and ATZin9_CG10860 and AtCg00070 and AtCg00080 and AtCg00220 and AtCg00270 and AtCg00300 and AtCg00550 and AtCg00560 and AtCg00570 and AtCg00580 and AtCg00690 and AtCg00700 and ATZin9_1G15510 and ATZin9_1G42340 and ATZin9_1G59980 and ATZin9_1G70640 and ATZin9_2G15290 and ATZin9_2G30920 and ATZin9_3G30300 and ATZin9_3G46220 and ATZin9_4G14790 | -
photosystem II | 2 H2O, water [chloroplast] + 4 H+, proton [chloroplast] + 4 Photon [chloroplast] + 2 Plastoquinone-9 [chloroplast] + 0.00585607 prot_G00178 [chloroplast] + 0.00847227 prot_G00239 [chloroplast] + 0.0043989 prot_G00309 [chloroplast] + 0.00851752 prot_G00338 [chloroplast] + 0.00354605 prot_G00453 [chloroplast] + 0.00411388 prot_G00557 [chloroplast] + 0.0105954 prot_G00719 [chloroplast] + 0.00334461 prot_G00950 [chloroplast] + 0.00747528 prot_G00967 [chloroplast] + 0.0230915 prot_G01582 [chloroplast] + 0.0118793 prot_G01598 [chloroplast] + 0.0033811 prot_G01628 [chloroplast] + 0.0170967 prot_G01689 [chloroplast] + 0.0144323 prot_P56761 [chloroplast] + 0.00342562 prot_P56779 [chloroplast] + 0.00150243 prot_P56781 [chloroplast] + 0.0025454 prot_P56782 [chloroplast] + 0.00239724 prot_P56790 [chloroplast] + 0.00163125 prot_P60129 [chloroplast] + 0.00139477 prot_P61839 [chloroplast] + 0.00161446 prot_P62095 [chloroplast] + 0.00152104 prot_P62100 [chloroplast] + 0.00138054 prot_P62109 [chloroplast] + 0.00172321 prot_P62113 [chloroplast] → O2, oxygen [chloroplast] + 4 H+, proton [thylakoidLumen] + 2 Plastoquinol-9 [chloroplast] | several | 1.10.3.9 | ATZin9_CG10140 and ATZin9_CG10320 and ATZin9_CG10440 and ATZin9_CG10870 and AtCg00070 and AtCg00080 and AtCg00220 and AtCg00270 and AtCg00300 and AtCg00550 and AtCg00560 and AtCg00570 and AtCg00580 and AtCg00690 and AtCg00700 and ATZin9_1G15510 and ATZin9_1G42340 and ATZin9_1G59980 and ATZin9_1G70640 and ATZin9_2G15290 and ATZin9_2G30920 and ATZin9_3G30300 and ATZin9_3G46220 and ATZin9_4G14790 | -
photosystem II | 2 H2O, water [chloroplast] + 4 H+, proton [chloroplast] + 4 Photon [chloroplast] + 2 Plastoquinone-9 [chloroplast] + 0.00585607 prot_G00178 [chloroplast] + 0.00847227 prot_G00239 [chloroplast] + 0.0043989 prot_G00309 [chloroplast] + 0.00851752 prot_G00338 [chloroplast] + 0.00354605 prot_G00453 [chloroplast] + 0.00411388 prot_G00557 [chloroplast] + 0.0105954 prot_G00719 [chloroplast] + 0.00334461 prot_G00950 [chloroplast] + 0.00747528 prot_G00967 [chloroplast] + 0.0118793 prot_G01598 [chloroplast] + 0.0170967 prot_G01663 [chloroplast] + 0.0033811 prot_G01680 [chloroplast] + 0.0254697 prot_G01688 [chloroplast] + 0.0144323 prot_P56761 [chloroplast] + 0.00342562 prot_P56779 [chloroplast] + 0.00150243 prot_P56781 [chloroplast] + 0.0025454 prot_P56782 [chloroplast] + 0.00239724 prot_P56790 [chloroplast] + 0.00163125 prot_P60129 [chloroplast] + 0.00139477 prot_P61839 [chloroplast] + 0.00161446 prot_P62095 [chloroplast] + 0.00152104 prot_P62100 [chloroplast] + 0.00138054 prot_P62109 [chloroplast] + 0.00172321 prot_P62113 [chloroplast] → O2, oxygen [chloroplast] + 4 H+, proton [thylakoidLumen] + 2 Plastoquinol-9 [chloroplast] | several | 1.10.3.9 | ATZin9_CG10140 and ATZin9_CG10200 and ATZin9_CG10550 and ATZin9_CG10860 and AtCg00070 and AtCg00080 and AtCg00220 and AtCg00270 and AtCg00300 and AtCg00550 and AtCg00560 and AtCg00570 and AtCg00580 and AtCg00690 and AtCg00700 and ATZin9_1G15510 and ATZin9_1G42340 and ATZin9_1G59980 and ATZin9_1G70640 and ATZin9_2G15290 and ATZin9_2G30920 and ATZin9_3G30300 and ATZin9_3G46220 and ATZin9_4G14790 | -
photosystem II | 2 H2O, water [chloroplast] + 4 H+, proton [chloroplast] + 4 Photon [chloroplast] + 2 Plastoquinone-9 [chloroplast] + 0.00585607 prot_G00178 [chloroplast] + 0.00847227 prot_G00239 [chloroplast] + 0.0043989 prot_G00309 [chloroplast] + 0.00851752 prot_G00338 [chloroplast] + 0.00354605 prot_G00453 [chloroplast] + 0.00411388 prot_G00557 [chloroplast] + 0.0105954 prot_G00719 [chloroplast] + 0.00334461 prot_G00950 [chloroplast] + 0.00747528 prot_G00967 [chloroplast] + 0.0170967 prot_G01575 [chloroplast] + 0.0118793 prot_G01598 [chloroplast] + 0.0033811 prot_G01628 [chloroplast] + 0.0254697 prot_G01688 [chloroplast] + 0.0144323 prot_P56761 [chloroplast] + 0.00342562 prot_P56779 [chloroplast] + 0.00150243 prot_P56781 [chloroplast] + 0.0025454 prot_P56782 [chloroplast] + 0.00239724 prot_P56790 [chloroplast] + 0.00163125 prot_P60129 [chloroplast] + 0.00139477 prot_P61839 [chloroplast] + 0.00161446 prot_P62095 [chloroplast] + 0.00152104 prot_P62100 [chloroplast] + 0.00138054 prot_P62109 [chloroplast] + 0.00172321 prot_P62113 [chloroplast] → O2, oxygen [chloroplast] + 4 H+, proton [thylakoidLumen] + 2 Plastoquinol-9 [chloroplast] | several | 1.10.3.9 | ATZin9_CG10140 and ATZin9_CG10200 and ATZin9_CG10540 and ATZin9_CG10870 and AtCg00070 and AtCg00080 and AtCg00220 and AtCg00270 and AtCg00300 and AtCg00550 and AtCg00560 and AtCg00570 and AtCg00580 and AtCg00690 and AtCg00700 and ATZin9_1G15510 and ATZin9_1G42340 and ATZin9_1G59980 and ATZin9_1G70640 and ATZin9_2G15290 and ATZin9_2G30920 and ATZin9_3G30300 and ATZin9_3G46220 and ATZin9_4G14790 | -
photosystem II | 2 H2O, water [chloroplast] + 4 H+, proton [chloroplast] + 4 Photon [chloroplast] + 2 Plastoquinone-9 [chloroplast] + 0.00585607 prot_G00178 [chloroplast] + 0.00847227 prot_G00239 [chloroplast] + 0.0043989 prot_G00309 [chloroplast] + 0.00851752 prot_G00338 [chloroplast] + 0.00354605 prot_G00453 [chloroplast] + 0.00411388 prot_G00557 [chloroplast] + 0.0105954 prot_G00719 [chloroplast] + 0.00334461 prot_G00950 [chloroplast] + 0.00747528 prot_G00967 [chloroplast] + 0.0230915 prot_G01582 [chloroplast] + 0.0170967 prot_G01652 [chloroplast] + 0.0118793 prot_G01653 [chloroplast] + 0.0033811 prot_G01668 [chloroplast] + 0.0144323 prot_P56761 [chloroplast] + 0.00342562 prot_P56779 [chloroplast] + 0.00150243 prot_P56781 [chloroplast] + 0.0025454 prot_P56782 [chloroplast] + 0.00239724 prot_P56790 [chloroplast] + 0.00163125 prot_P60129 [chloroplast] + 0.00139477 prot_P61839 [chloroplast] + 0.00161446 prot_P62095 [chloroplast] + 0.00152104 prot_P62100 [chloroplast] + 0.00138054 prot_P62109 [chloroplast] + 0.00172321 prot_P62113 [chloroplast] → O2, oxygen [chloroplast] + 4 H+, proton [thylakoidLumen] + 2 Plastoquinol-9 [chloroplast] | several | 1.10.3.9 | ATZin9_CG10040 and ATZin9_CG10330 and ATZin9_CG10440 and ATZin9_CG10930 and AtCg00070 and AtCg00080 and AtCg00220 and AtCg00270 and AtCg00300 and AtCg00550 and AtCg00560 and AtCg00570 and AtCg00580 and AtCg00690 and AtCg00700 and ATZin9_1G15510 and ATZin9_1G42340 and ATZin9_1G59980 and ATZin9_1G70640 and ATZin9_2G15290 and ATZin9_2G30920 and ATZin9_3G30300 and ATZin9_3G46220 and ATZin9_4G14790 | -
photosystem II | 2 H2O, water [chloroplast] + 4 H+, proton [chloroplast] + 4 Photon [chloroplast] + 2 Plastoquinone-9 [chloroplast] + 0.00585607 prot_G00178 [chloroplast] + 0.00847227 prot_G00239 [chloroplast] + 0.0043989 prot_G00309 [chloroplast] + 0.00851752 prot_G00338 [chloroplast] + 0.00354605 prot_G00453 [chloroplast] + 0.00411388 prot_G00557 [chloroplast] + 0.0105954 prot_G00719 [chloroplast] + 0.00334461 prot_G00950 [chloroplast] + 0.00747528 prot_G00967 [chloroplast] + 0.0230915 prot_G01582 [chloroplast] + 0.0118793 prot_G01653 [chloroplast] + 0.0033811 prot_G01681 [chloroplast] + 0.0170967 prot_G01689 [chloroplast] + 0.0144323 prot_P56761 [chloroplast] + 0.00342562 prot_P56779 [chloroplast] + 0.00150243 prot_P56781 [chloroplast] + 0.0025454 prot_P56782 [chloroplast] + 0.00239724 prot_P56790 [chloroplast] + 0.00163125 prot_P60129 [chloroplast] + 0.00139477 prot_P61839 [chloroplast] + 0.00161446 prot_P62095 [chloroplast] + 0.00152104 prot_P62100 [chloroplast] + 0.00138054 prot_P62109 [chloroplast] + 0.00172321 prot_P62113 [chloroplast] → O2, oxygen [chloroplast] + 4 H+, proton [thylakoidLumen] + 2 Plastoquinol-9 [chloroplast] | several | 1.10.3.9 | ATZin9_CG10040 and ATZin9_CG10320 and ATZin9_CG10440 and ATZin9_CG10940 and AtCg00070 and AtCg00080 and AtCg00220 and AtCg00270 and AtCg00300 and AtCg00550 and AtCg00560 and AtCg00570 and AtCg00580 and AtCg00690 and AtCg00700 and ATZin9_1G15510 and ATZin9_1G42340 and ATZin9_1G59980 and ATZin9_1G70640 and ATZin9_2G15290 and ATZin9_2G30920 and ATZin9_3G30300 and ATZin9_3G46220 and ATZin9_4G14790 | -
photosystem II | 2 H2O, water [chloroplast] + 4 H+, proton [chloroplast] + 4 Photon [chloroplast] + 2 Plastoquinone-9 [chloroplast] + 0.00585607 prot_G00178 [chloroplast] + 0.00847227 prot_G00239 [chloroplast] + 0.0043989 prot_G00309 [chloroplast] + 0.00851752 prot_G00338 [chloroplast] + 0.00354605 prot_G00453 [chloroplast] + 0.00411388 prot_G00557 [chloroplast] + 0.0105954 prot_G00719 [chloroplast] + 0.00334461 prot_G00950 [chloroplast] + 0.00747528 prot_G00967 [chloroplast] + 0.0170967 prot_G01652 [chloroplast] + 0.0118793 prot_G01653 [chloroplast] + 0.0033811 prot_G01680 [chloroplast] + 0.0254697 prot_G01688 [chloroplast] + 0.0144323 prot_P56761 [chloroplast] + 0.00342562 prot_P56779 [chloroplast] + 0.00150243 prot_P56781 [chloroplast] + 0.0025454 prot_P56782 [chloroplast] + 0.00239724 prot_P56790 [chloroplast] + 0.00163125 prot_P60129 [chloroplast] + 0.00139477 prot_P61839 [chloroplast] + 0.00161446 prot_P62095 [chloroplast] + 0.00152104 prot_P62100 [chloroplast] + 0.00138054 prot_P62109 [chloroplast] + 0.00172321 prot_P62113 [chloroplast] → O2, oxygen [chloroplast] + 4 H+, proton [thylakoidLumen] + 2 Plastoquinol-9 [chloroplast] | several | 1.10.3.9 | ATZin9_CG10040 and ATZin9_CG10200 and ATZin9_CG10550 and ATZin9_CG10930 and AtCg00070 and AtCg00080 and AtCg00220 and AtCg00270 and AtCg00300 and AtCg00550 and AtCg00560 and AtCg00570 and AtCg00580 and AtCg00690 and AtCg00700 and ATZin9_1G15510 and ATZin9_1G42340 and ATZin9_1G59980 and ATZin9_1G70640 and ATZin9_2G15290 and ATZin9_2G30920 and ATZin9_3G30300 and ATZin9_3G46220 and ATZin9_4G14790 | -
photosystem II | 2 H2O, water [chloroplast] + 4 H+, proton [chloroplast] + 4 Photon [chloroplast] + 2 Plastoquinone-9 [chloroplast] + 0.00585607 prot_G00178 [chloroplast] + 0.00847227 prot_G00239 [chloroplast] + 0.0043989 prot_G00309 [chloroplast] + 0.00851752 prot_G00338 [chloroplast] + 0.00354605 prot_G00453 [chloroplast] + 0.00411388 prot_G00557 [chloroplast] + 0.0105954 prot_G00719 [chloroplast] + 0.00334461 prot_G00950 [chloroplast] + 0.00747528 prot_G00967 [chloroplast] + 0.0170967 prot_G01575 [chloroplast] + 0.0118793 prot_G01653 [chloroplast] + 0.0033811 prot_G01681 [chloroplast] + 0.0254697 prot_G01688 [chloroplast] + 0.0144323 prot_P56761 [chloroplast] + 0.00342562 prot_P56779 [chloroplast] + 0.00150243 prot_P56781 [chloroplast] + 0.0025454 prot_P56782 [chloroplast] + 0.00239724 prot_P56790 [chloroplast] + 0.00163125 prot_P60129 [chloroplast] + 0.00139477 prot_P61839 [chloroplast] + 0.00161446 prot_P62095 [chloroplast] + 0.00152104 prot_P62100 [chloroplast] + 0.00138054 prot_P62109 [chloroplast] + 0.00172321 prot_P62113 [chloroplast] → O2, oxygen [chloroplast] + 4 H+, proton [thylakoidLumen] + 2 Plastoquinol-9 [chloroplast] | several | 1.10.3.9 | ATZin9_CG10040 and ATZin9_CG10200 and ATZin9_CG10540 and ATZin9_CG10940 and AtCg00070 and AtCg00080 and AtCg00220 and AtCg00270 and AtCg00300 and AtCg00550 and AtCg00560 and AtCg00570 and AtCg00580 and AtCg00690 and AtCg00700 and ATZin9_1G15510 and ATZin9_1G42340 and ATZin9_1G59980 and ATZin9_1G70640 and ATZin9_2G15290 and ATZin9_2G30920 and ATZin9_3G30300 and ATZin9_3G46220 and ATZin9_4G14790 | -
photosystem II | 2 H2O, water [chloroplast] + 4 H+, proton [chloroplast] + 4 Photon [chloroplast] + 2 Plastoquinone-9 [chloroplast] + 0.00585607 prot_G00178 [chloroplast] + 0.00847227 prot_G00239 [chloroplast] + 0.0043989 prot_G00309 [chloroplast] + 0.00851752 prot_G00338 [chloroplast] + 0.00354605 prot_G00453 [chloroplast] + 0.00411388 prot_G00557 [chloroplast] + 0.00334461 prot_G00950 [chloroplast] + 0.00721216 prot_G01160 [chloroplast] + 0.0106338 prot_G01351 [chloroplast] + 0.0118793 prot_G01629 [chloroplast] + 0.0170967 prot_G01652 [chloroplast] + 0.0033811 prot_G01668 [chloroplast] + 0.0254697 prot_G01688 [chloroplast] + 0.0144323 prot_P56761 [chloroplast] + 0.00342562 prot_P56779 [chloroplast] + 0.00150243 prot_P56781 [chloroplast] + 0.0025454 prot_P56782 [chloroplast] + 0.00239724 prot_P56790 [chloroplast] + 0.00163125 prot_P60129 [chloroplast] + 0.00139477 prot_P61839 [chloroplast] + 0.00161446 prot_P62095 [chloroplast] + 0.00152104 prot_P62100 [chloroplast] + 0.00138054 prot_P62109 [chloroplast] + 0.00172321 prot_P62113 [chloroplast] → O2, oxygen [chloroplast] + 4 H+, proton [thylakoidLumen] + 2 Plastoquinol-9 [chloroplast] | several | 1.10.3.9 | ATZin9_CG10200 and ATZin9_CG10330 and ATZin9_CG10930 and ATZin9_CG11140 and AtCg00070 and AtCg00080 and AtCg00220 and AtCg00270 and AtCg00300 and AtCg00550 and AtCg00560 and AtCg00570 and AtCg00580 and AtCg00690 and AtCg00700 and ATZin9_1G15510 and ATZin9_1G42340 and ATZin9_1G59980 and ATZin9_1G70640 and ATZin9_2G15290 and ATZin9_2G30920 and ATZin9_3G30300 and ATZin9_4G28790 and ATZin9_5G64690 | -
photosystem II | 2 H2O, water [chloroplast] + 4 H+, proton [chloroplast] + 4 Photon [chloroplast] + 2 Plastoquinone-9 [chloroplast] + 0.00585607 prot_G00178 [chloroplast] + 0.00847227 prot_G00239 [chloroplast] + 0.0043989 prot_G00309 [chloroplast] + 0.00851752 prot_G00338 [chloroplast] + 0.00354605 prot_G00453 [chloroplast] + 0.00411388 prot_G00557 [chloroplast] + 0.0105954 prot_G00719 [chloroplast] + 0.00334461 prot_G00950 [chloroplast] + 0.00747528 prot_G00967 [chloroplast] + 0.0230915 prot_G01582 [chloroplast] + 0.0118793 prot_G01598 [chloroplast] + 0.0033811 prot_G01668 [chloroplast] + 0.0170967 prot_G01684 [chloroplast] + 0.0144323 prot_P56761 [chloroplast] + 0.00342562 prot_P56779 [chloroplast] + 0.00150243 prot_P56781 [chloroplast] + 0.0025454 prot_P56782 [chloroplast] + 0.00239724 prot_P56790 [chloroplast] + 0.00163125 prot_P60129 [chloroplast] + 0.00139477 prot_P61839 [chloroplast] + 0.00161446 prot_P62095 [chloroplast] + 0.00152104 prot_P62100 [chloroplast] + 0.00138054 prot_P62109 [chloroplast] + 0.00172321 prot_P62113 [chloroplast] → O2, oxygen [chloroplast] + 4 H+, proton [thylakoidLumen] + 2 Plastoquinol-9 [chloroplast] | several | 1.10.3.9 | ATZin9_CG10140 and ATZin9_CG10330 and ATZin9_CG10440 and ATZin9_CG10790 and AtCg00070 and AtCg00080 and AtCg00220 and AtCg00270 and AtCg00300 and AtCg00550 and AtCg00560 and AtCg00570 and AtCg00580 and AtCg00690 and AtCg00700 and ATZin9_1G15510 and ATZin9_1G42340 and ATZin9_1G59980 and ATZin9_1G70640 and ATZin9_2G15290 and ATZin9_2G30920 and ATZin9_3G30300 and ATZin9_3G46220 and ATZin9_4G14790 | -
photosystem II | 2 H2O, water [chloroplast] + 4 H+, proton [chloroplast] + 4 Photon [chloroplast] + 2 Plastoquinone-9 [chloroplast] + 0.00585607 prot_G00178 [chloroplast] + 0.00847227 prot_G00239 [chloroplast] + 0.0043989 prot_G00309 [chloroplast] + 0.00851752 prot_G00338 [chloroplast] + 0.00354605 prot_G00453 [chloroplast] + 0.00411388 prot_G00557 [chloroplast] + 0.0105954 prot_G00719 [chloroplast] + 0.00334461 prot_G00950 [chloroplast] + 0.00747528 prot_G00967 [chloroplast] + 0.0230915 prot_G01582 [chloroplast] + 0.0118793 prot_G01598 [chloroplast] + 0.0033811 prot_G01624 [chloroplast] + 0.0170967 prot_G01689 [chloroplast] + 0.0144323 prot_P56761 [chloroplast] + 0.00342562 prot_P56779 [chloroplast] + 0.00150243 prot_P56781 [chloroplast] + 0.0025454 prot_P56782 [chloroplast] + 0.00239724 prot_P56790 [chloroplast] + 0.00163125 prot_P60129 [chloroplast] + 0.00139477 prot_P61839 [chloroplast] + 0.00161446 prot_P62095 [chloroplast] + 0.00152104 prot_P62100 [chloroplast] + 0.00138054 prot_P62109 [chloroplast] + 0.00172321 prot_P62113 [chloroplast] → O2, oxygen [chloroplast] + 4 H+, proton [thylakoidLumen] + 2 Plastoquinol-9 [chloroplast] | several | 1.10.3.9 | ATZin9_CG10140 and ATZin9_CG10320 and ATZin9_CG10440 and ATZin9_CG10800 and AtCg00070 and AtCg00080 and AtCg00220 and AtCg00270 and AtCg00300 and AtCg00550 and AtCg00560 and AtCg00570 and AtCg00580 and AtCg00690 and AtCg00700 and ATZin9_1G15510 and ATZin9_1G42340 and ATZin9_1G59980 and ATZin9_1G70640 and ATZin9_2G15290 and ATZin9_2G30920 and ATZin9_3G30300 and ATZin9_3G46220 and ATZin9_4G14790 | -
photosystem II | 2 H2O, water [chloroplast] + 4 H+, proton [chloroplast] + 4 Photon [chloroplast] + 2 Plastoquinone-9 [chloroplast] + 0.00585607 prot_G00178 [chloroplast] + 0.00847227 prot_G00239 [chloroplast] + 0.0043989 prot_G00309 [chloroplast] + 0.00851752 prot_G00338 [chloroplast] + 0.00354605 prot_G00453 [chloroplast] + 0.00411388 prot_G00557 [chloroplast] + 0.0105954 prot_G00719 [chloroplast] + 0.00334461 prot_G00950 [chloroplast] + 0.00747528 prot_G00967 [chloroplast] + 0.0118793 prot_G01598 [chloroplast] + 0.0033811 prot_G01680 [chloroplast] + 0.0170967 prot_G01684 [chloroplast] + 0.0254697 prot_G01688 [chloroplast] + 0.0144323 prot_P56761 [chloroplast] + 0.00342562 prot_P56779 [chloroplast] + 0.00150243 prot_P56781 [chloroplast] + 0.0025454 prot_P56782 [chloroplast] + 0.00239724 prot_P56790 [chloroplast] + 0.00163125 prot_P60129 [chloroplast] + 0.00139477 prot_P61839 [chloroplast] + 0.00161446 prot_P62095 [chloroplast] + 0.00152104 prot_P62100 [chloroplast] + 0.00138054 prot_P62109 [chloroplast] + 0.00172321 prot_P62113 [chloroplast] → O2, oxygen [chloroplast] + 4 H+, proton [thylakoidLumen] + 2 Plastoquinol-9 [chloroplast] | several | 1.10.3.9 | ATZin9_CG10140 and ATZin9_CG10200 and ATZin9_CG10550 and ATZin9_CG10790 and AtCg00070 and AtCg00080 and AtCg00220 and AtCg00270 and AtCg00300 and AtCg00550 and AtCg00560 and AtCg00570 and AtCg00580 and AtCg00690 and AtCg00700 and ATZin9_1G15510 and ATZin9_1G42340 and ATZin9_1G59980 and ATZin9_1G70640 and ATZin9_2G15290 and ATZin9_2G30920 and ATZin9_3G30300 and ATZin9_3G46220 and ATZin9_4G14790 | -
photosystem II | 2 H2O, water [chloroplast] + 4 H+, proton [chloroplast] + 4 Photon [chloroplast] + 2 Plastoquinone-9 [chloroplast] + 0.00585607 prot_G00178 [chloroplast] + 0.00847227 prot_G00239 [chloroplast] + 0.0043989 prot_G00309 [chloroplast] + 0.00851752 prot_G00338 [chloroplast] + 0.00354605 prot_G00453 [chloroplast] + 0.00411388 prot_G00557 [chloroplast] + 0.0105954 prot_G00719 [chloroplast] + 0.00334461 prot_G00950 [chloroplast] + 0.00747528 prot_G00967 [chloroplast] + 0.0170967 prot_G01575 [chloroplast] + 0.0118793 prot_G01598 [chloroplast] + 0.0033811 prot_G01624 [chloroplast] + 0.0254697 prot_G01688 [chloroplast] + 0.0144323 prot_P56761 [chloroplast] + 0.00342562 prot_P56779 [chloroplast] + 0.00150243 prot_P56781 [chloroplast] + 0.0025454 prot_P56782 [chloroplast] + 0.00239724 prot_P56790 [chloroplast] + 0.00163125 prot_P60129 [chloroplast] + 0.00139477 prot_P61839 [chloroplast] + 0.00161446 prot_P62095 [chloroplast] + 0.00152104 prot_P62100 [chloroplast] + 0.00138054 prot_P62109 [chloroplast] + 0.00172321 prot_P62113 [chloroplast] → O2, oxygen [chloroplast] + 4 H+, proton [thylakoidLumen] + 2 Plastoquinol-9 [chloroplast] | several | 1.10.3.9 | ATZin9_CG10140 and ATZin9_CG10200 and ATZin9_CG10540 and ATZin9_CG10800 and AtCg00070 and AtCg00080 and AtCg00220 and AtCg00270 and AtCg00300 and AtCg00550 and AtCg00560 and AtCg00570 and AtCg00580 and AtCg00690 and AtCg00700 and ATZin9_1G15510 and ATZin9_1G42340 and ATZin9_1G59980 and ATZin9_1G70640 and ATZin9_2G15290 and ATZin9_2G30920 and ATZin9_3G30300 and ATZin9_3G46220 and ATZin9_4G14790 | -
photosystem II | 2 H2O, water [chloroplast] + 4 H+, proton [chloroplast] + 4 Photon [chloroplast] + 2 Plastoquinone-9 [chloroplast] + 0.00585607 prot_G00178 [chloroplast] + 0.00847227 prot_G00239 [chloroplast] + 0.0043989 prot_G00309 [chloroplast] + 0.00851752 prot_G00338 [chloroplast] + 0.00354605 prot_G00453 [chloroplast] + 0.00411388 prot_G00557 [chloroplast] + 0.0105954 prot_G00719 [chloroplast] + 0.00334461 prot_G00950 [chloroplast] + 0.00747528 prot_G00967 [chloroplast] + 0.0170967 prot_G01575 [chloroplast] + 0.0230915 prot_G01582 [chloroplast] + 0.0118793 prot_G01598 [chloroplast] + 0.0033811 prot_G01680 [chloroplast] + 0.0144323 prot_P56761 [chloroplast] + 0.00342562 prot_P56779 [chloroplast] + 0.00150243 prot_P56781 [chloroplast] + 0.0025454 prot_P56782 [chloroplast] + 0.00239724 prot_P56790 [chloroplast] + 0.00163125 prot_P60129 [chloroplast] + 0.00139477 prot_P61839 [chloroplast] + 0.00161446 prot_P62095 [chloroplast] + 0.00152104 prot_P62100 [chloroplast] + 0.00138054 prot_P62109 [chloroplast] + 0.00172321 prot_P62113 [chloroplast] → O2, oxygen [chloroplast] + 4 H+, proton [thylakoidLumen] + 2 Plastoquinol-9 [chloroplast] | several | 1.10.3.9 | ATZin9_CG10140 and ATZin9_CG10440 and ATZin9_CG10540 and ATZin9_CG10550 and AtCg00070 and AtCg00080 and AtCg00220 and AtCg00270 and AtCg00300 and AtCg00550 and AtCg00560 and AtCg00570 and AtCg00580 and AtCg00690 and AtCg00700 and ATZin9_1G15510 and ATZin9_1G42340 and ATZin9_1G59980 and ATZin9_1G70640 and ATZin9_2G15290 and ATZin9_2G30920 and ATZin9_3G30300 and ATZin9_3G46220 and ATZin9_4G14790 | -
photosystem II | 2 H2O, water [chloroplast] + 4 H+, proton [chloroplast] + 4 Photon [chloroplast] + 2 Plastoquinone-9 [chloroplast] + 0.00585607 prot_G00178 [chloroplast] + 0.00847227 prot_G00239 [chloroplast] + 0.0043989 prot_G00309 [chloroplast] + 0.00851752 prot_G00338 [chloroplast] + 0.00354605 prot_G00453 [chloroplast] + 0.00411388 prot_G00557 [chloroplast] + 0.0105954 prot_G00719 [chloroplast] + 0.00334461 prot_G00950 [chloroplast] + 0.00747528 prot_G00967 [chloroplast] + 0.0230915 prot_G01582 [chloroplast] + 0.0118793 prot_G01653 [chloroplast] + 0.0170967 prot_G01663 [chloroplast] + 0.0033811 prot_G01668 [chloroplast] + 0.0144323 prot_P56761 [chloroplast] + 0.00342562 prot_P56779 [chloroplast] + 0.00150243 prot_P56781 [chloroplast] + 0.0025454 prot_P56782 [chloroplast] + 0.00239724 prot_P56790 [chloroplast] + 0.00163125 prot_P60129 [chloroplast] + 0.00139477 prot_P61839 [chloroplast] + 0.00161446 prot_P62095 [chloroplast] + 0.00152104 prot_P62100 [chloroplast] + 0.00138054 prot_P62109 [chloroplast] + 0.00172321 prot_P62113 [chloroplast] → O2, oxygen [chloroplast] + 4 H+, proton [thylakoidLumen] + 2 Plastoquinol-9 [chloroplast] | several | 1.10.3.9 | ATZin9_CG10040 and ATZin9_CG10330 and ATZin9_CG10440 and ATZin9_CG10860 and AtCg00070 and AtCg00080 and AtCg00220 and AtCg00270 and AtCg00300 and AtCg00550 and AtCg00560 and AtCg00570 and AtCg00580 and AtCg00690 and AtCg00700 and ATZin9_1G15510 and ATZin9_1G42340 and ATZin9_1G59980 and ATZin9_1G70640 and ATZin9_2G15290 and ATZin9_2G30920 and ATZin9_3G30300 and ATZin9_3G46220 and ATZin9_4G14790 | -
photosystem II | 2 H2O, water [chloroplast] + 4 H+, proton [chloroplast] + 4 Photon [chloroplast] + 2 Plastoquinone-9 [chloroplast] + 0.00585607 prot_G00178 [chloroplast] + 0.00847227 prot_G00239 [chloroplast] + 0.0043989 prot_G00309 [chloroplast] + 0.00851752 prot_G00338 [chloroplast] + 0.00354605 prot_G00453 [chloroplast] + 0.00411388 prot_G00557 [chloroplast] + 0.0105954 prot_G00719 [chloroplast] + 0.00334461 prot_G00950 [chloroplast] + 0.00747528 prot_G00967 [chloroplast] + 0.0230915 prot_G01582 [chloroplast] + 0.0033811 prot_G01628 [chloroplast] + 0.0118793 prot_G01653 [chloroplast] + 0.0170967 prot_G01689 [chloroplast] + 0.0144323 prot_P56761 [chloroplast] + 0.00342562 prot_P56779 [chloroplast] + 0.00150243 prot_P56781 [chloroplast] + 0.0025454 prot_P56782 [chloroplast] + 0.00239724 prot_P56790 [chloroplast] + 0.00163125 prot_P60129 [chloroplast] + 0.00139477 prot_P61839 [chloroplast] + 0.00161446 prot_P62095 [chloroplast] + 0.00152104 prot_P62100 [chloroplast] + 0.00138054 prot_P62109 [chloroplast] + 0.00172321 prot_P62113 [chloroplast] → O2, oxygen [chloroplast] + 4 H+, proton [thylakoidLumen] + 2 Plastoquinol-9 [chloroplast] | several | 1.10.3.9 | ATZin9_CG10040 and ATZin9_CG10320 and ATZin9_CG10440 and ATZin9_CG10870 and AtCg00070 and AtCg00080 and AtCg00220 and AtCg00270 and AtCg00300 and AtCg00550 and AtCg00560 and AtCg00570 and AtCg00580 and AtCg00690 and AtCg00700 and ATZin9_1G15510 and ATZin9_1G42340 and ATZin9_1G59980 and ATZin9_1G70640 and ATZin9_2G15290 and ATZin9_2G30920 and ATZin9_3G30300 and ATZin9_3G46220 and ATZin9_4G14790 | -
photosystem II | 2 H2O, water [chloroplast] + 4 H+, proton [chloroplast] + 4 Photon [chloroplast] + 2 Plastoquinone-9 [chloroplast] + 0.00585607 prot_G00178 [chloroplast] + 0.00847227 prot_G00239 [chloroplast] + 0.0043989 prot_G00309 [chloroplast] + 0.00851752 prot_G00338 [chloroplast] + 0.00354605 prot_G00453 [chloroplast] + 0.00411388 prot_G00557 [chloroplast] + 0.0105954 prot_G00719 [chloroplast] + 0.00334461 prot_G00950 [chloroplast] + 0.00747528 prot_G00967 [chloroplast] + 0.0118793 prot_G01653 [chloroplast] + 0.0170967 prot_G01663 [chloroplast] + 0.0033811 prot_G01680 [chloroplast] + 0.0254697 prot_G01688 [chloroplast] + 0.0144323 prot_P56761 [chloroplast] + 0.00342562 prot_P56779 [chloroplast] + 0.00150243 prot_P56781 [chloroplast] + 0.0025454 prot_P56782 [chloroplast] + 0.00239724 prot_P56790 [chloroplast] + 0.00163125 prot_P60129 [chloroplast] + 0.00139477 prot_P61839 [chloroplast] + 0.00161446 prot_P62095 [chloroplast] + 0.00152104 prot_P62100 [chloroplast] + 0.00138054 prot_P62109 [chloroplast] + 0.00172321 prot_P62113 [chloroplast] → O2, oxygen [chloroplast] + 4 H+, proton [thylakoidLumen] + 2 Plastoquinol-9 [chloroplast] | several | 1.10.3.9 | ATZin9_CG10040 and ATZin9_CG10200 and ATZin9_CG10550 and ATZin9_CG10860 and AtCg00070 and AtCg00080 and AtCg00220 and AtCg00270 and AtCg00300 and AtCg00550 and AtCg00560 and AtCg00570 and AtCg00580 and AtCg00690 and AtCg00700 and ATZin9_1G15510 and ATZin9_1G42340 and ATZin9_1G59980 and ATZin9_1G70640 and ATZin9_2G15290 and ATZin9_2G30920 and ATZin9_3G30300 and ATZin9_3G46220 and ATZin9_4G14790 | -
photosystem II | 2 H2O, water [chloroplast] + 4 H+, proton [chloroplast] + 4 Photon [chloroplast] + 2 Plastoquinone-9 [chloroplast] + 0.00585607 prot_G00178 [chloroplast] + 0.00847227 prot_G00239 [chloroplast] + 0.0043989 prot_G00309 [chloroplast] + 0.00851752 prot_G00338 [chloroplast] + 0.00354605 prot_G00453 [chloroplast] + 0.00411388 prot_G00557 [chloroplast] + 0.0105954 prot_G00719 [chloroplast] + 0.00334461 prot_G00950 [chloroplast] + 0.00747528 prot_G00967 [chloroplast] + 0.0170967 prot_G01575 [chloroplast] + 0.0033811 prot_G01628 [chloroplast] + 0.0118793 prot_G01653 [chloroplast] + 0.0254697 prot_G01688 [chloroplast] + 0.0144323 prot_P56761 [chloroplast] + 0.00342562 prot_P56779 [chloroplast] + 0.00150243 prot_P56781 [chloroplast] + 0.0025454 prot_P56782 [chloroplast] + 0.00239724 prot_P56790 [chloroplast] + 0.00163125 prot_P60129 [chloroplast] + 0.00139477 prot_P61839 [chloroplast] + 0.00161446 prot_P62095 [chloroplast] + 0.00152104 prot_P62100 [chloroplast] + 0.00138054 prot_P62109 [chloroplast] + 0.00172321 prot_P62113 [chloroplast] → O2, oxygen [chloroplast] + 4 H+, proton [thylakoidLumen] + 2 Plastoquinol-9 [chloroplast] | several | 1.10.3.9 | ATZin9_CG10040 and ATZin9_CG10200 and ATZin9_CG10540 and ATZin9_CG10870 and AtCg00070 and AtCg00080 and AtCg00220 and AtCg00270 and AtCg00300 and AtCg00550 and AtCg00560 and AtCg00570 and AtCg00580 and AtCg00690 and AtCg00700 and ATZin9_1G15510 and ATZin9_1G42340 and ATZin9_1G59980 and ATZin9_1G70640 and ATZin9_2G15290 and ATZin9_2G30920 and ATZin9_3G30300 and ATZin9_3G46220 and ATZin9_4G14790 | -
photosystem II | 2 H2O, water [chloroplast] + 4 H+, proton [chloroplast] + 4 Photon [chloroplast] + 2 Plastoquinone-9 [chloroplast] + 0.00585607 prot_G00178 [chloroplast] + 0.00847227 prot_G00239 [chloroplast] + 0.0043989 prot_G00309 [chloroplast] + 0.00851752 prot_G00338 [chloroplast] + 0.00354605 prot_G00453 [chloroplast] + 0.00411388 prot_G00557 [chloroplast] + 0.0105954 prot_G00719 [chloroplast] + 0.00334461 prot_G00950 [chloroplast] + 0.00747528 prot_G00967 [chloroplast] + 0.0118793 prot_G01598 [chloroplast] + 0.0170967 prot_G01652 [chloroplast] + 0.0033811 prot_G01668 [chloroplast] + 0.0254697 prot_G01688 [chloroplast] + 0.0144323 prot_P56761 [chloroplast] + 0.00342562 prot_P56779 [chloroplast] + 0.00150243 prot_P56781 [chloroplast] + 0.0025454 prot_P56782 [chloroplast] + 0.00239724 prot_P56790 [chloroplast] + 0.00163125 prot_P60129 [chloroplast] + 0.00139477 prot_P61839 [chloroplast] + 0.00161446 prot_P62095 [chloroplast] + 0.00152104 prot_P62100 [chloroplast] + 0.00138054 prot_P62109 [chloroplast] + 0.00172321 prot_P62113 [chloroplast] → O2, oxygen [chloroplast] + 4 H+, proton [thylakoidLumen] + 2 Plastoquinol-9 [chloroplast] | several | 1.10.3.9 | ATZin9_CG10140 and ATZin9_CG10200 and ATZin9_CG10330 and ATZin9_CG10930 and AtCg00070 and AtCg00080 and AtCg00220 and AtCg00270 and AtCg00300 and AtCg00550 and AtCg00560 and AtCg00570 and AtCg00580 and AtCg00690 and AtCg00700 and ATZin9_1G15510 and ATZin9_1G42340 and ATZin9_1G59980 and ATZin9_1G70640 and ATZin9_2G15290 and ATZin9_2G30920 and ATZin9_3G30300 and ATZin9_3G46220 and ATZin9_4G14790 | -
photosystem II | 2 H2O, water [chloroplast] + 4 H+, proton [chloroplast] + 4 Photon [chloroplast] + 2 Plastoquinone-9 [chloroplast] + 0.00585607 prot_G00178 [chloroplast] + 0.00847227 prot_G00239 [chloroplast] + 0.0043989 prot_G00309 [chloroplast] + 0.00851752 prot_G00338 [chloroplast] + 0.00354605 prot_G00453 [chloroplast] + 0.00411388 prot_G00557 [chloroplast] + 0.00334461 prot_G00950 [chloroplast] + 0.00721216 prot_G01160 [chloroplast] + 0.0106338 prot_G01351 [chloroplast] + 0.0118793 prot_G01629 [chloroplast] + 0.0033811 prot_G01681 [chloroplast] + 0.0254697 prot_G01688 [chloroplast] + 0.0170967 prot_G01689 [chloroplast] + 0.0144323 prot_P56761 [chloroplast] + 0.00342562 prot_P56779 [chloroplast] + 0.00150243 prot_P56781 [chloroplast] + 0.0025454 prot_P56782 [chloroplast] + 0.00239724 prot_P56790 [chloroplast] + 0.00163125 prot_P60129 [chloroplast] + 0.00139477 prot_P61839 [chloroplast] + 0.00161446 prot_P62095 [chloroplast] + 0.00152104 prot_P62100 [chloroplast] + 0.00138054 prot_P62109 [chloroplast] + 0.00172321 prot_P62113 [chloroplast] → O2, oxygen [chloroplast] + 4 H+, proton [thylakoidLumen] + 2 Plastoquinol-9 [chloroplast] | several | 1.10.3.9 | ATZin9_CG10200 and ATZin9_CG10320 and ATZin9_CG10940 and ATZin9_CG11140 and AtCg00070 and AtCg00080 and AtCg00220 and AtCg00270 and AtCg00300 and AtCg00550 and AtCg00560 and AtCg00570 and AtCg00580 and AtCg00690 and AtCg00700 and ATZin9_1G15510 and ATZin9_1G42340 and ATZin9_1G59980 and ATZin9_1G70640 and ATZin9_2G15290 and ATZin9_2G30920 and ATZin9_3G30300 and ATZin9_4G28790 and ATZin9_5G64690 | -